Fatty acid elongation in Staphylococcus saprophyticus subsp. saprophyticus ATCC 15305 = NCTC 7292
Subsystem of 342451.11 (emmamglass/PATHGENN), a genome-scale metabolic model of Staphylococcus saprophyticus subsp. saprophyticus ATCC 15305 = NCTC 7292. It holds 19 reactions and 5 genes.
The model file names no subsystems; reactions are grouped by the subsystem or pathway that their identifiers have in BiGG, VMH, KEGG or MetaCyc, so a group may be only a fragment of its pathway.
Gene identifiers with a prefix, such as dex:HWD60_13890, appear to be sequence matches in KEGG and can belong to other species.

1. (3S)-3-Hydroxyacyl-CoA hydro-lyase, EC 4.2.1.-, 4.2.1.134, 4.2.1.17
   (S)-3-Hydroxyacyl-CoA <=> trans-2-Enoyl-CoA + H2O  (cytosol)
   Genes: dex:HWD60_13890

2. 3-Hydroxyacyl-Coa Dehydrogenase (C16:0), EC 1.1.1.211, 1.1.1.35
   3-Oxopalmitoyl-CoA + NADH + H+ <=> NAD + (S)-3-Hydroxyhexadecanoyl-CoA  (cytosol)
   Genes: ssp:SSP2424

3. Enoyl-Coa Hydratase (C16:0), EC 4.2.1.17, 4.2.1.74
   (S)-3-Hydroxyhexadecanoyl-CoA <=> (2E)-Hexadecenoyl-CoA + H2O  (cytosol)
   Genes: dex:HWD60_13890

4. 3-Hydroxyacyl-Coa Dehydrogenase (C10:0), EC 1.1.1.211, 1.1.1.35
   3-Oxodecanoyl-CoA + NADH + H+ <=> NAD + (S)-Hydroxydecanoyl-CoA  (cytosol)
   Genes: ssp:SSP2424

5. Enoyl-Coa Hydratase (C10:0), EC 4.2.1.17, 4.2.1.74
   (S)-Hydroxydecanoyl-CoA <=> (2E)-Decenoyl-CoA + H2O  (cytosol)
   Genes: dex:HWD60_13890

6. 3-Hydroxyacyl-Coa Dehydrogenase (C12:0), EC 1.1.1.211, 1.1.1.35
   3-Oxododecanoyl-CoA + NADH + H+ <=> NAD + (S)-3-Hydroxydodecanoyl-CoA  (cytosol)
   Genes: ssp:SSP2424

7. Enoyl-Coa Hydratase (C12:0), EC 4.2.1.17, 4.2.1.74
   (S)-3-Hydroxydodecanoyl-CoA <=> (2E)-Dodecenoyl-CoA + H2O  (cytosol)
   Genes: dex:HWD60_13890

8. 3-Hydroxyacyl-Coa Dehydrogenase (C14:0), EC 1.1.1.211, 1.1.1.35
   3-Oxotetradecanoyl-CoA + NADH + H+ <=> NAD + (S)-3-Hydroxytetradecanoyl-CoA  (cytosol)
   Genes: ssp:SSP2424

9. Enoyl-Coa Hydratase (C14:0), EC 4.2.1.17, 4.2.1.74
   (S)-3-Hydroxytetradecanoyl-CoA <=> (2E)-Tetradecenoyl-CoA + H2O  (cytosol)
   Genes: dex:HWD60_13890

10. 3-ketoacyl-CoA thiolase, EC 2.3.1.16
   CoA + 3-Oxododecanoyl-CoA <=> Decanoyl-CoA + Acetyl-CoA  (cytosol)
   Genes: ssp:SSP2423

11. Acetyl-Coa C-Acyltransferase, Putative / 3-Ketoacyl-Coa Thiolase, Putative, EC 2.3.1.16, 2.3.1.9
   Acetyl-CoA + Butyryl-CoA <=> CoA + 3-Oxohexanoyl-CoA  (cytosol)
   Genes: ssp:SSP0325 or ssp:SSP2145 or ssp:SSP2423

12. 3-Hydroxyacyl-Coa Dehydrogenase (C6:0), EC 1.1.1.211, 1.1.1.35
   3-Oxohexanoyl-CoA + NADH + H+ <=> NAD + (S)-Hydroxyhexanoyl-CoA  (cytosol)
   Genes: ssp:SSP2424

13. Enoyl-Coa Hydratase (C6:0), EC 4.2.1.-, 4.2.1.17, 4.2.1.74
   (S)-Hydroxyhexanoyl-CoA <=> (2E)-Hexenoyl-CoA + H2O  (cytosol)
   Genes: dex:HWD60_13890

14. 3-ketoacyl-CoA thiolase, EC 2.3.1.155, 2.3.1.16
   CoA + 3-Oxopalmitoyl-CoA <=> Myristoyl-CoA + Acetyl-CoA  (cytosol)
   Genes: ssp:SSP2423

15. Acetyl-Coa C-Acyltransferase, Putative / 3-Ketoacyl-Coa Thiolase, Putative, EC 2.3.1.16
   Acetyl-CoA + Hexanoyl-CoA <=> CoA + 3-Oxooctanoyl-CoA  (cytosol)
   Genes: ssp:SSP2423

16. 3-Hydroxyacyl-Coa Dehydrogenase (C8:0), EC 1.1.1.211, 1.1.1.35
   3-Oxooctanoyl-CoA + NADH + H+ <=> NAD + (S)-Hydroxyoctanoyl-CoA  (cytosol)
   Genes: ssp:SSP2424

17. Enoyl-Coa Hydratase (C8:0), EC 4.2.1.17, 4.2.1.74
   (S)-Hydroxyoctanoyl-CoA <=> (2E)-Octenoyl-CoA + H2O  (cytosol)
   Genes: dex:HWD60_13890

18. 3-ketoacyl-CoA thiolase, EC 2.3.1.16
   CoA + 3-Oxotetradecanoyl-CoA <=> Lauroyl-CoA + Acetyl-CoA  (cytosol)
   Genes: ssp:SSP2423

19. 3-ketoacyl-CoA thiolase, EC 2.3.1.16
   CoA + 3-Oxodecanoyl-CoA <=> Octanoyl-CoA + Acetyl-CoA  (cytosol)
   Genes: ssp:SSP2423

Genes: dex:HWD60_13890, ssp:SSP2424, ssp:SSP0325, ssp:SSP2145, ssp:SSP2423